Cyanoamino acid metabolism in Bifidobacterium longum subsp. longum F8
Subsystem of Path2Models BMID000000142705, a genome-scale metabolic model of Bifidobacterium longum subsp. longum F8. It holds 6 reactions and 5 genes.
The model assigns no subsystems; reactions are grouped by the KEGG pathway of their KEGG reaction, so a group may be only a fragment of its pathway. Arrows are two-way because the pipeline did not curate directions.

1. 5,10-Methylenetetrahydrofolate:glycine hydroxymethyltransferase, EC 2.1.2.1
   (6R)-5,10-methylenetetrahydrofolate + H2O + glycine ⇌ L-serine + (6S)-5,6,7,8-tetrahydrofolate  (intracellular)
   Genes: BIL_12610
   KEGG R00945

2. RXN-5341.c, EC 3.2.1.21
   H2O + linamarin ⇌ beta-D-glucose + 2-hydroxy-2-methylpropanenitrile  (intracellular)
   Genes: BIL_02200 or BIL_02240 or BIL_06990 or BIL_19840
   KEGG R10040

3. RXN-9674.c, EC 3.2.1.21
   beta-D-glucose + (2R)-2-hydroxy-2-methylbutanenitrile ⇌ lotaustralin + H2O  (intracellular)
   Genes: BIL_02200 or BIL_02240 or BIL_06990 or BIL_19840
   KEGG R10039

4. RXN-9588.c, EC 3.2.1.-, 3.2.1.21
   H2O + dhurrin ⇌ beta-D-glucose + (S)-4-hydroxymandelonitrile  (intracellular)
   Genes: BIL_02200 or BIL_02240 or BIL_06990 or BIL_19840
   KEGG R10035

5. amygdalin beta-glucosidase, EC 3.2.1.117, 3.2.1.21
   H2O + (R)-amygdalin ⇌ (R)-prunasin + D-glucopyranose  (intracellular)
   Genes: BIL_02200 or BIL_02240 or BIL_06990 or BIL_19840
   KEGG R02985

6. (R)-Prunasin beta-D-glucohydrolase, EC 3.2.1.118, 3.2.1.21
   H2O + (R)-prunasin ⇌ mandelonitrile + D-glucopyranose  (intracellular)
   Genes: BIL_02200 or BIL_02240 or BIL_06990 or BIL_19840
   KEGG R02558

Genes: BIL_12610, BIL_02200, BIL_02240, BIL_06990, BIL_19840